Exchange and demand reactions in Nitrosomonas europaea ATCC 19718
Subsystem of Nitrosomonas_0 (cgj-tang/MAMBO_MCMC_run), a genome-scale metabolic model of Nitrosomonas europaea ATCC 19718. It holds 57 reactions.

Boundary reactions, extracellular_0, both ways: H+; Nitrite; Urea; Pb; PPi; Salicin; Cd2+; Cbl; GLUM; D-Fructose; H2O; L-Glutamate; Na+; Cu2+; D-Mannitol; Maltose; Phosphate; Sucrose; Dulcose; Spermidine; N-Acetyl-D-glucosamine; Ursin; Putrescine; Sorbitol; Mg; D-Mannose; Sulfate; fe3; 2-Demethylmenaquinol 8; 2-Demethylmenaquinone 8; Hg2+; D-Glucose; TRHL; H2S2O3; K+; O2; Menaquinol 8; Menaquinone 8; CO2; Folate; L-Lysine; Myristic acid; Heme; Ca2+; Co2+; Deoxyguanosine; meso-2,6-Diaminopimelate; Mn2+; Zn2+; Riboflavin; ocdca; Menaquinone 7; Cl-; GMP; Thiamine phosphate.

Boundary reactions, cytosol_0, both ways: glycogen(n-1); Biomass.